# Teichoic acid biosynthesis - Burkholderia humptydooensis MSMB43
KEGG pathway bud00552
Organism: Burkholderia humptydooensis MSMB43 (Prokaryotes > Bacteria > Betaproteobacteria > Burkholderia)
Derived from the reference map by orthology, which does not show that the pathway is active here.
Class: Metabolism > Glycan biosynthesis and metabolism

[Reactions]
di-trans,poly-cis-Undecaprenyl diphosphate => di-trans,poly-cis-Undecaprenyl phosphate. di-trans,poly-cis-Undecaprenyl diphosphate + H2O <=> di-trans,poly-cis-Undecaprenyl phosphate + Orthophosphate (R05627, EC 3.6.1.27). Catalysed by undecaprenyl-diphosphatase: AQ610_04685, AQ610_11660; undecaprenyl-diphosphatase: AQ610_19585.
